One subsystem of Lactobacillus salivarius strain ZLS006 (Tjmoutinho/Lactobacillus), a genome-scale metabolic model of Ligilactobacillus salivarius: 8 reactions and 10 genes.
The model file names no subsystems; reactions are grouped by the subsystem or pathway that their identifiers have in BiGG, VMH, KEGG or MetaCyc, so a group may be only a fragment of its pathway.

- Pyruvate + D-methylmalonyl-CoA ⇌ Oxaloacetate + Propionyl-CoA in the cytosol. (S)-2-Methyl-3-oxopropanoyl-CoA:pyruvate carboxyltransferase (EC 2.1.3.1), encoded by 1624__SBML_DOTOSBML_DOT__peg_._1583.
- Pyruvate + Malonyl-CoA ⇌ Acetyl-CoA + Oxaloacetate in the cytosol. Malonyl-CoA:pyruvate carboxytransferase (EC 2.1.3.1), encoded by 1624__SBML_DOTOSBML_DOT__peg_._1583.
- CoA + 2-Oxobutyrate ⇌ Formate + Propionyl-CoA in the cytosol. propanoyl-CoA:formate C-propanoyltransferase (EC 2.3.1.-, 2.3.1.54), encoded by 1624__SBML_DOTOSBML_DOT__peg_._1901.
- Phosphate + Propionyl-CoA ⇌ CoA + Propionyl phosphate in the cytosol. propanoyl-CoA:phosphate propanoyltransferase (EC 2.3.1.-, 2.3.1.222, 2.3.1.8), encoded by 1624__SBML_DOTOSBML_DOT__peg_._657.
- ATP + Propionate ⇌ ADP + Propionyl phosphate in the cytosol. ATP:propanoate phosphotransferase (EC 2.7.2.1, 2.7.2.15), encoded by 1624__SBML_DOTOSBML_DOT__peg_._495 or 1624__SBML_DOTOSBML_DOT__peg_._699.
- NADP + CoA + 3-Oxopropanoate ⇌ NADPH + H+ + Malonyl-CoA in the cytosol. 3-oxopropanoate:NADP+ oxidoreductase (CoA-malonylating) (EC 1.2.1.-, 1.2.1.18, 1.2.1.75), encoded by 1624__SBML_DOTOSBML_DOT__peg_._1523.
- H2O + D-methylmalonyl-CoA ⇌ CoA + H+ + Methylmalonate in the cytosol. (S)-Methylmalonyl-CoA hydrolase (EC 3.1.2.17), encoded by 1624__SBML_DOTOSBML_DOT__peg_._20.
- NAD + 2-Hydroxybutyrate ⇌ NADH + H+ + 2-Oxobutyrate in the cytosol. 2-Hydroxybutyrate:NAD+ oxidoreductase (EC 1.1.1.27), encoded by 1624__SBML_DOTOSBML_DOT__peg_._1096 or 1624__SBML_DOTOSBML_DOT__peg_._167 or 1624__SBML_DOTOSBML_DOT__peg_._392.

Subsystem: Propanoate metabolism